Pathway: Metabolic pathways - Leptolyngbya sp. 15MV (part 3 of 3)
KEGG pathway lepv01100
Organism: Leptolyngbya sp. 15MV (Prokaryotes > Bacteria > Cyanobacteriota > Leptolyngbya)
Derived from the reference map by orthology, which does not show that the pathway is active here.
Only part of this genome's gene assignments is listed here.

Further reactions:
(2R,3S)-3-Isopropylmalate <=> 2-Isopropylmaleate + H2O (R04001, EC 4.2.1.33). Catalysed by 3-isopropylmalate/(R)-2-methylmalate dehydratase large subunit: J4558_03205.
Phthalate <=> cis-4,5-Dihydroxycyclohexa-1(6),2-diene-1,2-dicarboxylate. Phthalate + Oxygen + NADH + H+ <=> cis-4,5-Dihydroxycyclohexa-1(6),2-diene-1,2-dicarboxylate + NAD+ (R03630, EC 1.14.12.7). Catalysed by phthalate 4,5-dioxygenase: rpsC (J4558_17010).
UDP-glucuronate <=> UDP-D-xylose. UDP-glucuronate <=> UDP-D-xylose + CO2 (R01384, EC 4.1.1.35). Catalysed by UDP-glucuronate decarboxylase: J4558_01840.
gamma-L-Glutamyl-L-cysteine <=> Glutathione. ATP + gamma-L-Glutamyl-L-cysteine + Glycine <=> ADP + Orthophosphate + Glutathione (R00497, EC 6.3.2.3). Catalysed by glutathione synthase: gshB (J4558_07470).
Starch <=> D-Glucose 1-phosphate. Starch + Orthophosphate <=> Amylose + D-Glucose 1-phosphate (R02111, EC 2.4.1.1). Catalysed by glycogen phosphorylase: glgP (J4558_13875), glgP (J4558_15900).
UDP-glucuronate <=> UDP-D-galacturonate (R01385, EC 5.1.3.6). Catalysed by UDP-glucuronate 4-epimerase: J4558_03605.
UDP-N-acetyl-alpha-D-glucosamine <=> UDP-N-acetyl-D-mannosamine (R00420, EC 5.1.3.14). Catalysed by UDP-N-acetylglucosamine 2-epimerase (non-hydrolysing): wecB (J4558_11745).
Ubiquinone + NADH + H+ => Ubiquinol + NAD+. Ubiquinone + NADH + H+ + 4 H+ <=> Ubiquinol + NAD+ + 4 H+ (R11945, EC 7.1.1.2). Catalysed by NADH-quinone oxidoreductase subunit F: nuoF (J4558_04450); NADH-quinone oxidoreductase subunit G: nuoG (J4558_04440); NADH-quinone oxidoreductase subunit J: J4558_11985; NADH-quinone oxidoreductase subunit K: nuoK (J4558_06685); NADH-quinone oxidoreductase subunit N: nuoN (J4558_13495).
2-Oxoadipate <=> Glutaryl-CoA. 2-Oxoadipate + CoA + NAD+ <=> Glutaryl-CoA + CO2 + NADH + H+ (R01933, EC 1.2.1.-). Catalysed by dihydrolipoyl dehydrogenase: lpdA; 2-oxoglutarate dehydrogenase E2 component (dihydrolipoamide succinyltransferase): sucB.
3-Oxostearoyl-[acp] <=> (3R)-3-Hydroxyoctadecanoyl-[acyl-carrier protein]. 3-Oxostearoyl-[acp] + NADPH + H+ <=> (3R)-3-Hydroxyoctadecanoyl-[acyl-carrier protein] + NADP+ (R07763, EC 1.1.1.100). Catalysed by 3-oxoacyl-[acyl-carrier protein] reductase: J4558_11470.
(2E)-Octadecenoyl-[acp] <=> Octadecanoyl-[acyl-carrier protein]. (2E)-Octadecenoyl-[acp] + NADH + H+ <=> Octadecanoyl-[acyl-carrier protein] + NAD+ (R07765, EC 1.3.1.9). Catalysed by enoyl-[acyl-carrier protein] reductase I: fabI.
Retinol <=> Retinal. Retinol + NAD+ <=> Retinal + NADH + H+ (R02124, EC 1.1.1.1). Catalysed by S-(hydroxymethyl)glutathione dehydrogenase / alcohol dehydrogenase: J4558_00640.
Pantetheine 4'-phosphate <=> Dephospho-CoA. Dephospho-CoA + H2O <=> Pantetheine 4'-phosphate + AMP (R03036, EC 3.6.1.9). Catalysed by nucleoside triphosphate diphosphatase: mazG (J4558_10050).
Acetoacetyl-CoA <=> (S)-3-Hydroxybutanoyl-CoA. (S)-3-Hydroxybutanoyl-CoA + NADP+ <=> Acetoacetyl-CoA + NADPH + H+ (R01976, EC 1.1.1.157). Catalysed by 3-hydroxybutyryl-CoA dehydrogenase: J4558_13130.
(R)-3-Hydroxybutanoyl-CoA <=> Poly-beta-hydroxybutyrate. n (R)-3-Hydroxybutanoyl-CoA <=> Poly-beta-hydroxybutyrate + n CoA (R04254, EC 2.3.1.304). Catalysed by poly[(R)-3-hydroxyalkanoate] polymerase subunit PhaC: J4558_02225.
Poly-beta-hydroxybutyrate <=> (R)-3-((R)-3-Hydroxybutanoyloxy)butanoate. Poly-beta-hydroxybutyrate + H2O <=> Poly[(R)-3-hydroxybutanoate]x + (R)-3-((R)-3-Hydroxybutanoyloxy)butanoate (R05118, EC 3.1.1.75). Catalysed by poly(3-hydroxybutyrate) depolymerase: phaZ (J4558_17640).
Propanoyl-CoA <=> Propanoyl phosphate. Propanoyl-CoA + Orthophosphate <=> Propanoyl phosphate + CoA (R00921, EC 2.3.1.8). Catalysed by phosphate acetyltransferase: J4558_22770.
L-Glutamate <=> L-Glutamine. L-Glutamine + H2O <=> L-Glutamate + Ammonia (R00256, EC 3.5.1.2, 6.3.5.5). Catalysed by carbamoyl-phosphate synthase large subunit: carB; phosphoribosylformylglycinamidine synthase subunit PurQ / glutaminase: purQ.
2-Oxoglutarate <=> L-Glutamate. 2 L-Glutamate + NADP+ <=> L-Glutamine + 2-Oxoglutarate + NADPH + H+ (R00114, EC 1.4.1.13). Catalysed by glutamate synthase (NADPH) large chain: gltB.
L-Serine + Glyoxylate <=> Glycine + Hydroxypyruvate. L-Serine + Pyruvate <=> Hydroxypyruvate + L-Alanine (R00585, EC 2.6.1.51). Catalysed by alanine-glyoxylate transaminase / serine-glyoxylate transaminase / serine-pyruvate transaminase: J4558_12935.
Acetate <=> Acetyl-CoA. ATP + Acetate + CoA <=> ADP + Acetyl-CoA + Orthophosphate (R00229, EC 6.2.1.13). Catalysed by acetate---CoA ligase (ADP-forming): J4558_23960.
Acetate <=> Acetyl adenylate. ATP + Acetate <=> Diphosphate + Acetyl adenylate (R00316, EC 6.2.1.1). Catalysed by acetyl-CoA synthetase: acs.
Acetyl adenylate <=> Acetyl-CoA. Acetyl adenylate + CoA <=> AMP + Acetyl-CoA (R00236, EC 6.2.1.1). Catalysed by acetyl-CoA synthetase: acs.
alpha-D-Ribose 1,2-cyclic phosphate 5-phosphate <=> D-Ribose 1,5-bisphosphate. alpha-D-Ribose 1,2-cyclic phosphate 5-phosphate + H2O <=> D-Ribose 1,5-bisphosphate (R10205, EC 3.1.4.55). Catalysed by phosphoribosyl 1,2-cyclic phosphate phosphodiesterase: J4558_10060.
Acetyl phosphate <=> Acetate. Acetyl phosphate + H2O <=> Acetate + Orthophosphate (R00317, EC 3.6.1.7). Catalysed by acylphosphatase: J4558_22485.
Pyruvate <=> L-Cysteine. L-Cysteine + H2O <=> Hydrogen sulfide + Pyruvate + Ammonia (R00782, EC 4.4.1.13). Catalysed by cysteine-S-conjugate beta-lyase: metC.
L-Cystine <=> Thiocysteine. L-Cystine + H2O <=> Pyruvate + Ammonia + Thiocysteine (R02408, EC 4.4.1.13). Catalysed by cysteine-S-conjugate beta-lyase: metC.
D-Alanine <=> D-Alanyl-D-alanine. ATP + 2 D-Alanine <=> ADP + Orthophosphate + D-Alanyl-D-alanine (R01150, EC 6.3.2.4). Catalysed by D-alanine-D-alanine ligase: J4558_19065.
Pyruvate <=> Mercaptopyruvate. Mercaptopyruvate + Thioredoxin <=> Hydrogen sulfide + Pyruvate + Thioredoxin disulfide (R03105, EC 2.8.1.2). Catalysed by thiosulfate/3-mercaptopyruvate sulfurtransferase: J4558_10390.
2-Oxoglutarate <=> Succinyl-CoA. 2-Oxoglutarate + CoA + NAD+ <=> Succinyl-CoA + CO2 + NADH + H+ (R08549, EC 1.2.1.105). Catalysed by 2-oxoglutarate dehydrogenase E1 component: J4558_11080, J4558_11725; dihydrolipoyl dehydrogenase: lpdA; 2-oxoglutarate dehydrogenase E2 component (dihydrolipoamide succinyltransferase): sucB.
D-Glutamate <=> D-Glutamine. D-Glutamine + H2O <=> D-Glutamate + Ammonia (R01579, EC 3.5.1.2). Catalysed by phosphoribosylformylglycinamidine synthase subunit PurQ / glutaminase: purQ.
2-Methylpropanoyl-CoA <=> 2-Methylprop-2-enoyl-CoA. 2-Methylpropanoyl-CoA + Acceptor <=> 2-Methylprop-2-enoyl-CoA + Reduced acceptor (R02661, EC 1.3.8.7). Catalysed by acyl-CoA dehydrogenase: J4558_02530, J4558_05035.
2-Methylprop-2-enoyl-CoA <=> (S)-3-Hydroxyisobutyryl-CoA. 2-Methylprop-2-enoyl-CoA + H2O <=> (S)-3-Hydroxyisobutyryl-CoA (R04224, EC 4.2.1.17). Catalysed by enoyl-CoA hydratase: J4558_25250.
2-Phenylacetamide <=> Phenylacetic acid. 2-Phenylacetamide + H2O <=> Phenylacetic acid + Ammonia (R02540, EC 3.5.1.4). Catalysed by amidase: J4558_23330.
L-Phenylalanine <=> 2-Phenylacetamide. L-Phenylalanine + Oxygen <=> 2-Phenylacetamide + CO2 (R00698, EC 1.11.1.21). Catalysed by catalase-peroxidase: katG (J4558_03925).
L-Phenylalanine <=> L-Tyrosine. Tetrahydrobiopterin + L-Phenylalanine + Oxygen <=> Dihydrobiopterin + L-Tyrosine + H2O (R01795, EC 1.14.16.1). Catalysed by phenylalanine-4-hydroxylase: phhA (J4558_04715).
4-Coumaryl alcohol <=> p-Hydroxyphenyl lignin (R04007, EC 1.11.1.21). Catalysed by catalase-peroxidase: katG.
Coniferyl alcohol <=> Guaiacyl lignin (R02596, EC 1.11.1.21). Catalysed by catalase-peroxidase: katG.
Sinapyl alcohol <=> Syringyl lignin (R03919, EC 1.11.1.21). Catalysed by catalase-peroxidase: katG.
D-Fructose 6-phosphate <=> D-Fructose 1,6-bisphosphate. Diphosphate + D-Fructose 6-phosphate <=> Orthophosphate + D-Fructose 1,6-bisphosphate (R00764, EC 2.7.1.90). Catalysed by ATP-dependent phosphofructokinase / diphosphate-dependent phosphofructokinase: coxB.
GTP <=> GMP. GTP + H2O <=> GMP + Diphosphate (R00426, EC 3.6.1.9). Catalysed by nucleoside triphosphate diphosphatase: mazG.
GTP <=> Guanosine 3'-diphosphate 5'-triphosphate. ATP + GTP <=> AMP + Guanosine 3'-diphosphate 5'-triphosphate (R00429, EC 2.7.6.5). Catalysed by GTP diphosphokinase / guanosine-3',5'-bis(diphosphate) 3'-diphosphatase: J4558_04975.
Guanosine 3',5'-bis(diphosphate) <=> GDP. Guanosine 3',5'-bis(diphosphate) + H2O <=> GDP + Diphosphate (R00336, EC 3.1.7.2). Catalysed by GTP diphosphokinase / guanosine-3',5'-bis(diphosphate) 3'-diphosphatase: J4558_04975.
Guanine <=> GMP. GMP + Diphosphate <=> Guanine + 5-Phospho-alpha-D-ribose 1-diphosphate (R01229, EC 2.4.2.22). Catalysed by xanthine phosphoribosyltransferase: gpt (J4558_23840).
Xanthine <=> Xanthosine 5'-phosphate. Xanthosine 5'-phosphate + Diphosphate <=> Xanthine + 5-Phospho-alpha-D-ribose 1-diphosphate (R02142, EC 2.4.2.22). Catalysed by xanthine phosphoribosyltransferase: gpt.
Xanthosine 5'-phosphate <=> Xanthosine. Xanthosine 5'-phosphate + H2O <=> Xanthosine + Orthophosphate (R02719, EC 3.1.3.5). Catalysed by 5'/3'-nucleotidase: surE.
dGTP <=> dGMP. dGTP + H2O <=> dGMP + Diphosphate (R01855, EC 3.6.1.-). Catalysed by XTP/dITP diphosphohydrolase: rdgB (J4558_13715).
Deoxyguanosine <=> dGMP. dGMP + H2O <=> Deoxyguanosine + Orthophosphate (R01968, EC 3.1.3.5). Catalysed by 5'/3'-nucleotidase: surE.
Tetrahydrofolate <=> 5,10-Methenyltetrahydrofolate. 5'-Phosphoribosylglycinamide + 5,10-Methenyltetrahydrofolate + H2O <=> 5'-Phosphoribosyl-N-formylglycinamide + Tetrahydrofolate (R04326, EC 2.1.2.2). Catalysed by phosphoribosylglycinamide formyltransferase 1: purN.
Thiosulfate <=> Sulfite. Thiosulfate + Cyanide ion <=> Sulfite + Thiocyanate (R01931, EC 2.8.1.1). Catalysed by thiosulfate/3-mercaptopyruvate sulfurtransferase: J4558_10390.
ATP <=> AMP. ATP + H2O <=> AMP + Diphosphate (R00087, EC 3.6.1.9). Catalysed by nucleoside triphosphate diphosphatase: mazG.
dAMP <=> Deoxyadenosine. dAMP + H2O <=> Deoxyadenosine + Orthophosphate (R02088, EC 3.1.3.5). Catalysed by 5'/3'-nucleotidase: surE.
all-trans-Neurosporene <=> Chloroxanthin. all-trans-Neurosporene + H2O <=> Chloroxanthin (R07532, EC 4.2.1.131). Catalysed by carotenoid 1,2-hydratase: J4558_14785.
Spheroidene <=> Hydroxyspheroidene. Spheroidene + H2O <=> Hydroxyspheroidene (R07536, EC 4.2.1.131). Catalysed by carotenoid 1,2-hydratase: J4558_14785.
Spheroidenone <=> Hydroxyspheroidenone. Spheroidenone + H2O <=> Hydroxyspheroidenone (R07539, EC 4.2.1.131). Catalysed by carotenoid 1,2-hydratase: J4558_14785.
Dimethylallyl diphosphate <=> tRNA containing 6-isopentenyladenosine. Dimethylallyl diphosphate + tRNA adenine <=> Diphosphate + tRNA containing 6-isopentenyladenosine (R01122, EC 2.5.1.75). Catalysed by tRNA dimethylallyltransferase: miaA (J4558_03890).
3-Methyl-2-oxobutanoic acid <=> [Dihydrolipoyllysine-residue (2-methylpropanoyl)transferase] S-(2-methylpropanoyl)dihydrolipoyllysine. 3-Methyl-2-oxobutanoic acid + Enzyme N6-(lipoyl)lysine <=> [Dihydrolipoyllysine-residue (2-methylpropanoyl)transferase] S-(2-methylpropanoyl)dihydrolipoyllysine + CO2 (R01701, EC 1.2.4.4). Catalysed by 2-oxoisovalerate dehydrogenase E1 component subunit alpha: J4558_08885.
2-Oxobutanoate <=> 2-(alpha-Hydroxypropyl)thiamine diphosphate. 2-Oxobutanoate + Thiamin diphosphate <=> 2-(alpha-Hydroxypropyl)thiamine diphosphate + CO2 (R10996, EC 1.2.4.4). Catalysed by 2-oxoisovalerate dehydrogenase E1 component subunit alpha: J4558_08885.
2-(alpha-Hydroxypropyl)thiamine diphosphate <=> Enzyme N6-(S-propyldihydrolipoyl)lysine. 2-(alpha-Hydroxypropyl)thiamine diphosphate + Enzyme N6-(lipoyl)lysine <=> Enzyme N6-(S-propyldihydrolipoyl)lysine + Thiamin diphosphate (R10997, EC 1.2.4.4). Catalysed by 2-oxoisovalerate dehydrogenase E1 component subunit alpha: J4558_08885.
(S)-3-Methyl-2-oxopentanoic acid <=> [Dihydrolipoyllysine-residue (2-methylpropanoyl)transferase] S-(2-methylbutanoyl)dihydrolipoyllysine. (S)-3-Methyl-2-oxopentanoic acid + Enzyme N6-(lipoyl)lysine <=> [Dihydrolipoyllysine-residue (2-methylpropanoyl)transferase] S-(2-methylbutanoyl)dihydrolipoyllysine + CO2 (R04225, EC 1.2.4.4). Catalysed by 2-oxoisovalerate dehydrogenase E1 component subunit alpha: J4558_08885.
CTP <=> CMP. CTP + H2O <=> CMP + Diphosphate (R00515, EC 3.6.1.9). Catalysed by nucleoside triphosphate diphosphatase: mazG.
CMP <=> Cytidine. CMP + H2O <=> Cytidine + Orthophosphate (R00511, EC 3.1.3.5). Catalysed by 5'/3'-nucleotidase: surE.
Uridine <=> Uracil. Uridine + H2O <=> Uracil + D-Ribose (R01080, EC 3.2.2.8). Catalysed by ribosylpyrimidine nucleosidase: J4558_20675.
Cytidine <=> Cytosine. Cytidine + H2O <=> Cytosine + D-Ribose (R02137, EC 3.2.2.8). Catalysed by ribosylpyrimidine nucleosidase: J4558_20675.
CMP <=> Cytidine. ATP + Cytidine <=> ADP + CMP (R00513, EC 2.7.1.48). Catalysed by uridine kinase: udk (J4558_27660).
CMP <=> Cytidine. UTP + Cytidine <=> UDP + CMP (R00516). Catalysed by uridine kinase: udk.
CMP <=> Cytidine. GTP + Cytidine <=> GDP + CMP (R00517, EC 2.7.1.48). Catalysed by uridine kinase: udk.
CMP <=> Cytidine. dATP + Cytidine <=> dADP + CMP (R01548). Catalysed by uridine kinase: udk.
CMP <=> Cytidine. dGTP + Cytidine <=> dGDP + CMP (R02091). Catalysed by uridine kinase: udk.
CMP <=> Cytidine. dCTP + Cytidine <=> dCDP + CMP (R02371). Catalysed by uridine kinase: udk.
CMP <=> Cytidine. dUTP + Cytidine <=> dUDP + CMP (R02372). Catalysed by uridine kinase: udk.
dCTP <=> dUTP. dCTP + H2O <=> dUTP + Ammonia (R02325, EC 3.5.4.13). Catalysed by dCTP deaminase: dcd (J4558_09905).
dUDP <=> dUMP. ATP + dUMP <=> ADP + dUDP (R02098, EC 2.7.4.9). Catalysed by dTMP kinase: J4558_01895.
L-Serine <=> 5,10-Methylenetetrahydromethanopterin. L-Serine + 5,6,7,8-Tetrahydromethanopterin <=> 5,10-Methylenetetrahydromethanopterin + Glycine + H2O (R09099, EC 2.1.2.1). Catalysed by glycine hydroxymethyltransferase: J4558_04540.
Chitobiose <=> N-Acetyl-D-glucosamine. Chitobiose + H2O <=> 2 N-Acetyl-D-glucosamine (R00022, EC 3.2.1.52). Catalysed by beta-N-acetylhexosaminidase: nagZ (J4558_00960).
Links NADPH + Magnesium protoporphyrin monomethyl ester and NADP+ + Divinylprotochlorophyllide. Magnesium protoporphyrin monomethyl ester + 3 NADPH + 3 H+ + 3 Oxygen <=> Divinylprotochlorophyllide + 3 NADP+ + 5 H2O (R10068, EC 1.14.13.81). Catalysed by magnesium-protoporphyrin IX monomethyl ester (oxidative) cyclase: acsF (J4558_20220), acsF (J4558_20670).
Chlorophyllide <=> Chlorophyll a. Chlorophyllide + Phytyl diphosphate <=> Chlorophyll a + Diphosphate (R06284, EC 2.5.1.62). Catalysed by chlorophyll/bacteriochlorophyll a synthase: chlG (J4558_20180).
Protochlorophyllide <=> Chlorophyllide. Chlorophyllide + Oxidized ferredoxin + 2 ADP + 2 Orthophosphate <=> Protochlorophyllide + Reduced ferredoxin + 2 ATP + 2 H2O (R06282, EC 1.3.7.7). Catalysed by light-independent protochlorophyllide reductase subunit L: bchL (J4558_13450).
Heme O <=> Heme A. Heme O + H2O + 2 Acceptor <=> Heme A + 2 Reduced acceptor (R07412, EC 1.17.99.9). Catalysed by heme a synthase: J4558_06225.
UMP <=> UTP. UTP + H2O <=> UMP + Diphosphate (R00662, EC 3.6.1.9). Catalysed by nucleoside triphosphate diphosphatase: mazG.
UMP <=> Uridine. UMP + H2O <=> Uridine + Orthophosphate (R00963, EC 3.1.3.5). Catalysed by 5'/3'-nucleotidase: surE.
UMP <=> Uridine. UTP + Uridine <=> UDP + UMP (R00967). Catalysed by uridine kinase: udk.
UMP <=> Uridine. GTP + Uridine <=> GDP + UMP (R00968, EC 2.7.1.48). Catalysed by uridine kinase: udk.
UMP <=> Uridine. ITP + Uridine <=> IDP + UMP (R00970). Catalysed by uridine kinase: udk.
UMP <=> Uridine. dGTP + Uridine <=> dGDP + UMP (R01880). Catalysed by uridine kinase: udk.
UMP <=> Uridine. dTTP + Uridine <=> dTDP + UMP (R02097). Catalysed by uridine kinase: udk.
UMP <=> Uridine. dCTP + Uridine <=> dCDP + UMP (R02327). Catalysed by uridine kinase: udk.
UMP <=> Uridine. dUTP + Uridine <=> dUDP + UMP (R02332). Catalysed by uridine kinase: udk.
2-Polyprenyl-6-methoxy-1,4-benzoquinone <=> 2-Polyprenyl-3-methyl-6-methoxy-1,4-benzoquinone. 2-Polyprenyl-6-methoxy-1,4-benzoquinone + S-Adenosyl-L-methionine <=> 2-Polyprenyl-3-methyl-6-methoxy-1,4-benzoquinone + S-Adenosyl-L-homocysteine (R08774). Catalysed by demethylmenaquinone methyltransferase / 2-methoxy-6-polyprenyl-1,4-benzoquinol methylase: ubiE.
UDP-N-acetylmuramoyl-L-alanyl-D-glutamyl-6-carboxy-L-lysyl-D-alanyl-D-alanine <=> Undecaprenyl-diphospho-N-acetylmuramoyl-L-alanyl-D-glutamyl-meso-2,6-diaminopimeloyl-D-alanyl-D-alanine. UDP-N-acetylmuramoyl-L-alanyl-D-glutamyl-6-carboxy-L-lysyl-D-alanyl-D-alanine + di-trans,poly-cis-Undecaprenyl phosphate <=> UMP + Undecaprenyl-diphospho-N-acetylmuramoyl-L-alanyl-D-glutamyl-meso-2,6-diaminopimeloyl-D-alanyl-D-alanine (R05630, EC 2.7.8.13). Catalysed by phospho-N-acetylmuramoyl-pentapeptide-transferase: mraY (J4558_08215), mraY (J4558_16860).
UDP-glucose <=> D-Glucose 1-phosphate. UDP-glucose + H2O <=> UMP + D-Glucose 1-phosphate (R00287, EC 3.6.1.9). Catalysed by nucleoside triphosphate diphosphatase: mazG.
D-Glucarate <=> 5-Dehydro-4-deoxy-D-glucarate. D-Glucarate <=> 5-Dehydro-4-deoxy-D-glucarate + H2O (R02752, EC 4.2.1.40). Catalysed by glucarate dehydratase: J4558_24925.
D-Glucarate <=> 2-Dehydro-3-deoxy-D-glucarate. D-Glucarate <=> 2-Dehydro-3-deoxy-D-glucarate + H2O (R08056, EC 4.2.1.40). Catalysed by glucarate dehydratase: J4558_24925.
(Indol-3-yl)acetamide <=> Indole-3-acetate. (Indol-3-yl)acetamide + H2O <=> Indole-3-acetate + Ammonia (R03096, EC 3.5.1.4). Catalysed by amidase: J4558_23330.
3-Hydroxyanthranilate <=> Cinnavalininate. 2 3-Hydroxyanthranilate + 4 Oxygen <=> Cinnavalininate + 2 Superoxide + 2 Hydrogen peroxide + 2 H+ (R02670, EC 1.11.1.21). Catalysed by catalase-peroxidase: katG.
Nicotinate D-ribonucleotide <=> Deamino-NAD+. Deamino-NAD+ + H2O <=> AMP + Nicotinate D-ribonucleotide (R03004, EC 3.6.1.9). Catalysed by nucleoside triphosphate diphosphatase: mazG.
Nicotinate D-ribonucleotide <=> Nicotinate D-ribonucleoside. Nicotinate D-ribonucleotide + H2O <=> Nicotinate D-ribonucleoside + Orthophosphate (R03346, EC 3.1.3.5). Catalysed by 5'/3'-nucleotidase: surE.
NAD+ <=> NADP+. NADPH + NAD+ + H+ <=> NADP+ + NADH + H+ (R13176, EC 7.1.1.1). Catalysed by proton-translocating NAD(P)+ transhydrogenase subunit beta: J4558_15455.
Links Enzyme N6-(lipoyl)lysine + 4-Methyl-2-oxopentanoate and [Dihydrolipoyllysine-residue (2-methylpropanoyl)transferase] S-(3-methylbutanoyl)dihydrolipoyllysine. 4-Methyl-2-oxopentanoate + Enzyme N6-(lipoyl)lysine <=> [Dihydrolipoyllysine-residue (2-methylpropanoyl)transferase] S-(3-methylbutanoyl)dihydrolipoyllysine + CO2 (R01702, EC 1.2.4.4). Catalysed by 2-oxoisovalerate dehydrogenase E1 component subunit alpha: J4558_08885.
L-Alanine <=> Pyruvate. L-Alanine + NAD+ + H2O <=> Pyruvate + Ammonia + NADH + H+ (R00396, EC 1.4.1.1). Catalysed by alanine dehydrogenase: ald (J4558_17710).
Formate <=> CO2. Formate + NAD+ <=> H+ + CO2 + NADH (R00519, EC 1.17.1.9). Catalysed by formate dehydrogenase major subunit: fdhF (J4558_09065); formate dehydrogenase iron-sulfur subunit: fdh3B (J4558_17205), J4558_24315; formate dehydrogenase subunit gamma: J4558_17210.
4-Guanidinobutanamide <=> 4-Guanidinobutanoate. 4-Guanidinobutanamide + H2O <=> 4-Guanidinobutanoate + Ammonia (R03180, EC 3.5.1.4). Catalysed by amidase: J4558_23330.
Indole <=> L-Tryptophan. L-Serine + Indole <=> L-Tryptophan + H2O (R00674, EC 4.2.1.20). Catalysed by tryptophan synthase alpha chain: trpA.
D-Gluconic acid <=> D-Glucono-1,5-lactone. D-Glucono-1,5-lactone + H2O <=> D-Gluconic acid (R01519, EC 3.1.1.17). Catalysed by gluconolactonase: J4558_07520.
dTTP <=> dTMP. dTTP + H2O <=> dTMP + Diphosphate (R11323, EC 3.6.1.9). Catalysed by nucleoside triphosphate diphosphatase: mazG.
Thymidine <=> dTMP. dTMP + H2O <=> Thymidine + Orthophosphate (R01569, EC 3.1.3.5). Catalysed by 5'/3'-nucleotidase: surE.
Biotin <=> Biotinyl-5'-AMP. ATP + Biotin <=> Diphosphate + Biotinyl-5'-AMP (R01074, EC 6.3.4.15). Catalysed by BirA family transcriptional regulator, biotin operon repressor / biotin---[acetyl-CoA-carboxylase] ligase: J4558_17585.
Biotinyl-5'-AMP <=> Holo-[carboxylase]. Biotinyl-5'-AMP + Apo-[carboxylase] <=> AMP + Holo-[carboxylase] (R05145, EC 6.3.4.15). Catalysed by BirA family transcriptional regulator, biotin operon repressor / biotin---[acetyl-CoA-carboxylase] ligase: J4558_17585.
HCO3- <=> CO2. HCO3- + H+ <=> CO2 + H2O (R10092, EC 4.2.1.1). Catalysed by carbonic anhydrase: J4558_01470.
Tetrahydrobiopterin <=> 4a-Hydroxytetrahydrobiopterin. L-Phenylalanine + Tetrahydrobiopterin + Oxygen <=> L-Tyrosine + 4a-Hydroxytetrahydrobiopterin (R07211, EC 1.14.16.1). Catalysed by phenylalanine-4-hydroxylase: phhA.
3,4-Dihydroanhydrorhodovibrin <=> 3',4'-Dihydrorhodovibrin. 3,4-Dihydroanhydrorhodovibrin + H2O <=> 3',4'-Dihydrorhodovibrin (R07528, EC 4.2.1.131). Catalysed by carotenoid 1,2-hydratase: J4558_14785.
(2R)-3-Sulfolactate <=> Pyruvate. (2R)-3-Sulfolactate <=> Pyruvate + HSO3- (R07633, EC 4.4.1.24). Catalysed by (2R)-sulfolactate sulfo-lyase subunit alpha: J4558_23790.
S-(Hydroxymethyl)glutathione <=> S-Formylglutathione. S-(Hydroxymethyl)glutathione + NAD+ <=> S-Formylglutathione + NADH + H+ (R06983, EC 1.1.1.284). Catalysed by S-(hydroxymethyl)glutathione dehydrogenase / alcohol dehydrogenase: J4558_00640.
S-Formylglutathione <=> Formate. S-Formylglutathione + H2O <=> Formate + Glutathione (R00527, EC 3.1.2.12). Catalysed by S-formylglutathione hydrolase: fghA (J4558_05450).
Propanoate <=> Propanoyl-CoA. ATP + Propanoate + CoA <=> ADP + Orthophosphate + Propanoyl-CoA (R00920, EC 6.2.1.13). Catalysed by acetate---CoA ligase (ADP-forming): J4558_23960.
Propanoate <=> Propanoyl-CoA. ATP + Propanoate + CoA <=> AMP + Diphosphate + Propanoyl-CoA (R00925, EC 6.2.1.1). Catalysed by acetyl-CoA synthetase: acs.
D-Tagatose 6-phosphate <=> D-Tagatose 1,6-bisphosphate. D-Tagatose 6-phosphate + ATP <=> D-Tagatose 1,6-bisphosphate + ADP (R03236, EC 2.7.1.11). Catalysed by ATP-dependent phosphofructokinase / diphosphate-dependent phosphofructokinase: coxB.
Agmatine <=> N-Carbamoylputrescine. Agmatine + H2O <=> N-Carbamoylputrescine + Ammonia (R01416, EC 3.5.3.12). Catalysed by agmatine deiminase: J4558_09225.
N-Carbamoylputrescine <=> Putrescine. N-Carbamoylputrescine + H2O <=> Putrescine + CO2 + Ammonia (R01152, EC 3.5.1.53). Catalysed by N-carbamoylputrescine amidase: J4558_12315.
3,4-Dihydroxymandelaldehyde <=> 3,4-Dihydroxyphenylethyleneglycol. 3,4-Dihydroxyphenylethyleneglycol + NAD+ <=> 3,4-Dihydroxymandelaldehyde + NADH + H+ (R04880, EC 1.1.1.1). Catalysed by S-(hydroxymethyl)glutathione dehydrogenase / alcohol dehydrogenase: J4558_00640.
N-Methylhydantoin <=> N-Carbamoylsarcosine. ATP + N-Methylhydantoin + 2 H2O <=> ADP + Orthophosphate + N-Carbamoylsarcosine (R03187, EC 3.5.2.14). Catalysed by N-methylhydantoinase A: J4558_26850; N-methylhydantoinase B: J4558_24075.
3'-Phosphoadenylyl sulfate <=> Adenylyl sulfate. 3'-Phosphoadenylyl sulfate + H2O <=> Adenylyl sulfate + Orthophosphate (R00508, EC 3.1.3.7). Catalysed by 3'(2'), 5'-bisphosphate nucleotidase: J4558_01275.
Phosphatidylglycerophosphate <=> Phosphatidylglycerol. Phosphatidylglycerophosphate + H2O <=> Phosphatidylglycerol + Orthophosphate (R02029, EC 3.1.3.27). Catalysed by phosphatidylglycerophosphatase A: J4558_18595.
D-Ornithine <=> D-Arginine. D-Arginine + H2O <=> D-Ornithine + Urea (R02458, EC 3.5.3.10). Catalysed by guanidinobutyrase / D-arginase: speB (J4558_12550).
Glutathione disulfide <=> Glutathione. 2 Glutathione + NADP+ <=> Glutathione disulfide + NADPH + H+ (R00115, EC 1.8.1.7). Catalysed by glutathione reductase (NADPH): gor (J4558_05750).
Peptide <=> L-Proline. Peptide + H2O <=> L-Proline + Peptide (R00135, EC 3.4.11.5). Catalysed by proline iminopeptidase: pip (J4558_04315), pip (J4558_06245), pip (J4558_15125).
L-Asparagine <=> L-Aspartate. ATP + L-Aspartate + L-Glutamine + H2O <=> AMP + Diphosphate + L-Asparagine + L-Glutamate (R00578, EC 6.3.5.4). Catalysed by asparagine synthase (glutamine-hydrolysing): asnB (J4558_00255).
ITP <=> IMP. ITP + H2O <=> IMP + Diphosphate (R00720, EC 3.6.1.66). Catalysed by XTP/dITP diphosphohydrolase: rdgB; nucleoside triphosphate diphosphatase: mazG.
ITP <=> IDP. ATP + IDP <=> ADP + ITP (R00722, EC 2.7.4.6). Catalysed by nucleoside-diphosphate kinase: ndk.
Ethanol <=> Acetaldehyde. Ethanol + NAD+ <=> Acetaldehyde + NADH + H+ (R00754, EC 1.1.1.1). Catalysed by S-(hydroxymethyl)glutathione dehydrogenase / alcohol dehydrogenase: J4558_00640.
Butanal <=> Butanoyl-CoA. Butanal + CoA + NAD+ <=> Butanoyl-CoA + NADH + H+ (R01172, EC 1.2.1.10). Catalysed by acetaldehyde dehydrogenase: J4558_00865.
Acyl-[acyl-carrier protein] <=> trans-2,3-Dehydroacyl-[acyl-carrier protein]. Acyl-[acyl-carrier protein] + NADP+ <=> trans-2,3-Dehydroacyl-[acyl-carrier protein] + NADPH + H+ (R01404, EC 1.3.1.10). Catalysed by enoyl-[acyl-carrier protein] reductase I: fabI.
Deoxycytidine <=> dCMP. dCMP + H2O <=> Deoxycytidine + Orthophosphate (R01664, EC 3.1.3.5). Catalysed by 5'/3'-nucleotidase: surE.
(R)-S-Lactoylglutathione <=> (R)-Lactate. (R)-S-Lactoylglutathione + H2O <=> Glutathione + (R)-Lactate (R01736, EC 3.1.2.6). Catalysed by hydroxyacylglutathione hydrolase: gloB (J4558_08940).
Nicotinamide-beta-riboside <=> Nicotinamide D-ribonucleotide. Nicotinamide D-ribonucleotide + H2O <=> Nicotinamide-beta-riboside + Orthophosphate (R02323, EC 3.1.3.5). Catalysed by 5'/3'-nucleotidase: surE.
Nicotinamide D-ribonucleotide <=> NAD+. NAD+ + H2O <=> AMP + Nicotinamide D-ribonucleotide (R00103, EC 3.6.1.9). Catalysed by nucleoside triphosphate diphosphatase: mazG.
Deoxyuridine <=> dUMP. dUMP + H2O <=> Deoxyuridine + Orthophosphate (R02102, EC 3.1.3.5). Catalysed by 5'/3'-nucleotidase: surE.
3-Oxoacyl-[acyl-carrier protein] <=> (3R)-3-Hydroxyacyl-[acyl-carrier protein]. (3R)-3-Hydroxyacyl-[acyl-carrier protein] + NADP+ <=> 3-Oxoacyl-[acyl-carrier protein] + NADPH + H+ (R02767, EC 1.1.1.100). Catalysed by 3-oxoacyl-[acyl-carrier protein] reductase: J4558_11470.
UDP-N-acetylmuramoyl-L-alanine <=> UDP-N-acetylmuramoyl-L-alanyl-D-glutamate. ATP + UDP-N-acetylmuramoyl-L-alanine + D-Glutamate <=> ADP + Orthophosphate + UDP-N-acetylmuramoyl-L-alanyl-D-glutamate (R02783, EC 6.3.2.9). Catalysed by UDP-N-acetylmuramoylalanine--D-glutamate ligase: murD (J4558_08220).
UDPMurNAc(oyl-L-Ala-D-gamma-Glu-L-Lys-D-Ala-D-Ala) <=> MurAc(oyl-L-Ala-D-gamma-Glu-L-Lys-D-Ala-D-Ala)-diphospho-undecaprenol. UDPMurNAc(oyl-L-Ala-D-gamma-Glu-L-Lys-D-Ala-D-Ala) + di-trans,poly-cis-Undecaprenyl phosphate <=> UMP + MurAc(oyl-L-Ala-D-gamma-Glu-L-Lys-D-Ala-D-Ala)-diphospho-undecaprenol (R05629, EC 2.7.8.13). Catalysed by phospho-N-acetylmuramoyl-pentapeptide-transferase: mraY.
XTP <=> Xanthosine 5'-phosphate. XTP + H2O <=> Xanthosine 5'-phosphate + Diphosphate (R02720, EC 3.6.1.66). Catalysed by XTP/dITP diphosphohydrolase: rdgB.
Leukotriene B4 <=> Leukotriene A4. Leukotriene A4 + H2O <=> Leukotriene B4 (R03057, EC 3.3.2.6). Catalysed by leukotriene-A4 hydrolase: J4558_04990.
UDP-N-acetylmuramoyl-L-alanine <=> UDP-N-acetylmuramate. ATP + UDP-N-acetylmuramate + L-Alanine <=> ADP + Orthophosphate + UDP-N-acetylmuramoyl-L-alanine (R03193, EC 6.3.2.8). Catalysed by UDP-N-acetylmuramate--alanine ligase: murC (J4558_19850).
3-Carboxy-cis,cis-muconate <=> 3,4-Dihydroxybenzoate. 3,4-Dihydroxybenzoate + Oxygen <=> 3-Carboxy-cis,cis-muconate (R01631, EC 1.13.11.3). Catalysed by protocatechuate 3,4-dioxygenase, beta subunit: pcaH (J4558_17785).
3'-AMP <=> Adenosine. 3'-AMP + H2O <=> Adenosine + Orthophosphate (R01562, EC 3.1.3.6). Catalysed by 5'/3'-nucleotidase: surE.
3'-UMP <=> Uridine. 3'-UMP + H2O <=> Uridine + Orthophosphate (R01877, EC 3.1.3.6). Catalysed by 5'/3'-nucleotidase: surE.
Carbamate <=> Carbamoyl phosphate. ATP + Carbamate <=> ADP + Carbamoyl phosphate (R01395, EC 6.3.5.5). Catalysed by carbamoyl-phosphate synthase large subunit: carB.
D-Allose 6-phosphate <=> D-Allulose 6-phosphate (R09030, EC 5.3.1.6). Catalysed by ribose 5-phosphate isomerase B: rpiB.
Glutaminyl-tRNA <=> L-Glutamyl-tRNA(Gln). Glutaminyl-tRNA + L-Glutamate + Orthophosphate + ADP <=> L-Glutamyl-tRNA(Gln) + L-Glutamine + ATP + H2O (R03905, EC 6.3.5.7). Catalysed by aspartyl-tRNA(Asn)/glutamyl-tRNA(Gln) amidotransferase subunit A: J4558_24170; aspartyl-tRNA(Asn)/glutamyl-tRNA(Gln) amidotransferase subunit B: gatB (J4558_11905), gatB (J4558_25470).
3'-CMP <=> Cytidine. 3'-CMP + H2O <=> Cytidine + Orthophosphate (R02370, EC 3.1.3.6). Catalysed by 5'/3'-nucleotidase: surE.
3-Hydroxyisovaleryl-CoA <=> 3-Methylcrotonyl-CoA. 3-Hydroxyisovaleryl-CoA <=> 3-Methylcrotonyl-CoA + H2O (R04137, EC 4.2.1.17). Catalysed by enoyl-CoA hydratase: J4558_25250.
(2S,3S)-3-Hydroxy-2-methylbutanoyl-CoA <=> 2-Methylbut-2-enoyl-CoA. (2S,3S)-3-Hydroxy-2-methylbutanoyl-CoA <=> 2-Methylbut-2-enoyl-CoA + H2O (R04204, EC 4.2.1.17). Catalysed by enoyl-CoA hydratase: J4558_25250.
2-Methylbut-2-enoyl-CoA <=> (S)-2-Methylbutanoyl-CoA. (S)-2-Methylbutanoyl-CoA + Acceptor <=> 2-Methylbut-2-enoyl-CoA + Reduced acceptor (R03172, EC 1.3.8.7). Catalysed by acyl-CoA dehydrogenase: J4558_02530, J4558_05035.
Cortolone <=> Tetrahydrocortisone. Cortolone + NAD+ <=> Tetrahydrocortisone + NADH + H+ (R04831, EC 1.1.1.53). Catalysed by 3alpha(or 20beta)-hydroxysteroid dehydrogenase: J4558_05300.
Cortol <=> Urocortisol. Cortol + NAD+ <=> Urocortisol + NADH + H+ (R04834, EC 1.1.1.53). Catalysed by 3alpha(or 20beta)-hydroxysteroid dehydrogenase: J4558_05300.
Pregnanediol <=> Pregnanolone. Pregnanediol + NAD+ <=> Pregnanolone + NADH + H+ (R04847, EC 1.1.1.53). Catalysed by 3alpha(or 20beta)-hydroxysteroid dehydrogenase: J4558_05300.
L-Selenocystathionine <=> Selenohomocysteine. L-Selenocystathionine + H2O <=> Selenohomocysteine + Ammonia + Pyruvate (R04941, EC 4.4.1.13). Catalysed by cysteine-S-conjugate beta-lyase: metC.
L-Selenomethionine <=> Selenomethionyl-tRNA(Met). ATP + L-Selenomethionine + tRNA(Met) <=> AMP + Diphosphate + Selenomethionyl-tRNA(Met) (R04773, EC 6.1.1.10). Catalysed by methionyl-tRNA synthetase: metG (J4558_08305).
Guanosine 3'-phosphate <=> Guanosine. Guanosine 3'-phosphate + H2O <=> Guanosine + Orthophosphate (R02148, EC 3.1.3.6). Catalysed by 5'/3'-nucleotidase: surE.
trans-3-Chloroallyl aldehyde <=> trans-3-Chloro-2-propene-1-ol. trans-3-Chloro-2-propene-1-ol + NAD+ <=> trans-3-Chloroallyl aldehyde + NADH + H+ (R05233, EC 1.1.1.1). Catalysed by S-(hydroxymethyl)glutathione dehydrogenase / alcohol dehydrogenase: J4558_00640.
cis-3-Chloroallyl aldehyde <=> cis-3-Chloro-2-propene-1-ol. cis-3-Chloro-2-propene-1-ol + NAD+ <=> cis-3-Chloroallyl aldehyde + NADH + H+ (R05234, EC 1.1.1.1). Catalysed by S-(hydroxymethyl)glutathione dehydrogenase / alcohol dehydrogenase: J4558_00640.
Chlorophyll b <=> Chlorophyllide b. Chlorophyllide b + Phytyl diphosphate <=> Chlorophyll b + Diphosphate (R09067, EC 2.5.1.62). Catalysed by chlorophyll/bacteriochlorophyll a synthase: chlG.
(S)-2-Aminobutanoate <=> 2-Oxobutanoate. (S)-2-Aminobutanoate + 2-Oxoglutarate <=> 2-Oxobutanoate + L-Glutamate (R10991, EC 2.6.1.42). Catalysed by branched-chain amino acid aminotransferase: J4558_04045.
gamma-L-Glutamyl-L-2-aminobutyrate <=> Ophthalmate. ATP + gamma-L-Glutamyl-L-2-aminobutyrate + Glycine <=> ADP + Orthophosphate + Ophthalmate (R10994, EC 6.3.2.3). Catalysed by glutathione synthase: gshB.

Other genes on the map:
ccoO (J4558_20605): cytochrome c oxidase cbb3-type subunit II [K00405]
petA (J4558_07230): ubiquinol-cytochrome c reductase iron-sulfur subunit [K00411; EC 7.1.1.8]
petA (J4558_14400): ubiquinol-cytochrome c reductase iron-sulfur subunit [K00411; EC 7.1.1.8]
atpH (J4558_18775): F-type H+-transporting ATPase subunit delta [K02113]
atpH (J4558_27065): F-type H+-transporting ATPase subunit delta [K02113]
J4558_12015: cytochrome c oxidase assembly protein [K02258]
coxB (J4558_11020): cytochrome c oxidase subunit II [K02275; EC 7.1.1.9]
mtgA (J4558_03515): peptidoglycan glycosyltransferase [K03814; EC 2.4.99.28]
J4558_24370: hypothetical protein [K05515; EC 3.4.16.4]
J4558_24435: cytochrome c family protein [K08738]

Modules complete in this genome:
Valine/isoleucine biosynthesis, pyruvate => valine / 2-oxobutanoate => isoleucine (M00019)
Cysteine biosynthesis, serine => cysteine (M00021)
Tryptophan biosynthesis, chorismate => tryptophan (M00023)
Phenylalanine biosynthesis, chorismate => phenylpyruvate => phenylalanine (M00024)
Ornithine biosynthesis, glutamate => ornithine (M00028)
Adenine ribonucleotide biosynthesis, IMP => ADP,ATP (M00049)
NADH:quinone oxidoreductase, prokaryotes (M00144)
Succinate dehydrogenase, prokaryotes (M00149)
Citrate cycle, first carbon oxidation, oxaloacetate => 2-oxoglutarate (M00010)
Citrate cycle, second carbon oxidation, 2-oxoglutarate => oxaloacetate (M00011)
Glyoxylate cycle (M00012)
Lysine biosynthesis, succinyl-DAP pathway, aspartate => lysine (M00016)
Cytochrome bc1 complex respiratory unit (M00151)
Cytochrome c oxidase, prokaryotes (M00155)
UDP-Gal biosynthesis, Gal => UDP-Gal (M00554)
Isoleucine biosynthesis, threonine => 2-oxobutanoate => isoleucine (M00570)
Fatty acid biosynthesis, elongation (M00083)
Pyruvate oxidation, pyruvate => acetyl-CoA (M00307)
CAM (Crassulacean acid metabolism), light (M00169)
Lipoic acid biosynthesis, plants and bacteria, octanoyl-ACP => dihydrolipoyl-E2/H (M00881)
UDP-GlcNAc biosynthesis, prokaryotes, Fru-6P => UDP-GlcNAc (M00909)
UDP-MurNAc biosynthesis, Fru-6P => UDP-MurNAc (M00995)
UDP-GlcA/GalA biosynthesis, UDP-Glc => UDP-GlcA => UDP-GalA (M00999)
UDP-ManNAcA biosynthesis, UDP-GlcNAc => UDP-ManNAcA (M01014)
UDP-Galf biosynthesis, UDP-Glc => UDP-Galf (M01004)
GDP-Man biosynthesis, Fru-6P => GDP-Man (M01000)
